Polaromonas sp. JS666 (ModelSEED/ProjectNotebooks): Reactions with no subsystem (part 2 of 3)
Organism: Polaromonas sp. JS666
414 reactions and 288 genes.

reaction | equation | compartment | EC | gene rule | PMID
isotetradecanoyl-glycerol-3-phosphate O-acyltransferase | fa1coa + Glycerol-3-phosphate => 1-isotetradecanoyl-sn-glycerol 3-phosphate + CoA | cytosol | 2.3.1.15 | peg_187 and peg_5122 | -
12-methyl-tetra-decanoyl-ACP:[acyl-carrier-protein] transferase | 12-methyl-tetra-decanoyl-ACP + CoA <=> fa4coa + ACP | cytosol | 2.3.1.0 | peg_5125 | -
anteisopentadecanoyl-1-acylglycerol-3-phosphate O-acyltransferase | fa4coa + 1-anteisopentadecanoyl-sn-glycerol 3-phosphate => 1,2-dianteisopentadecanoyl-sn-glycerol 3-phosphate + CoA | cytosol | 2.3.1.51 | peg_3320 or peg_3255 | -
anteisopentadecanoyl-phosphatidate cytidylyltransferase | 1,2-dianteisopentadecanoyl-sn-glycerol 3-phosphate + CTP <=> PPi + CDP-1,2-dianteisopentadecanoylglycerol | cytosol | 2.7.7.41 | peg_408 or peg_3321 | -
anteisopentadecanoyl-CDPdiacylglycerol-serine O-phosphatidyltransferase | L-Serine + CDP-1,2-dianteisopentadecanoylglycerol => Dianteisopentadecanoylphosphatidylserine + H+ + CMP | cytosol | 2.7.8.8 | peg_3756 | -
anteisopentadecanoyl-CDPdiacylglycerol:sn-glycerol-3-phosphate 3-phosphatidyltransferase | CDP-1,2-dianteisopentadecanoylglycerol + Glycerol-3-phosphate <=> CMP + Dianteisopentadecanoylphosphatidylglycerophosphate | cytosol | 2.7.8.5 | peg_2054 | -
anteisopentadecanoyl-Phosphatidylglycerophosphate phosphohydrolase | H2O + Dianteisopentadecanoylphosphatidylglycerophosphate => H+ + Phosphate + Dianteisopentadecanoylphosphatidylglycerol | cytosol | 3.1.3.27 | peg_1078 | -
anteisopentadecanoyl-Diacylglycerol kinase | ATP + 1,2-Dianteisopentadecanoyl-sn-glycerol <=> 1,2-dianteisopentadecanoyl-sn-glycerol 3-phosphate + ADP | cytosol | 2.7.1.107 | peg_3764 | -
anteisopentadecanoyl-glycerol-3-phosphate O-acyltransferase | fa4coa + Glycerol-3-phosphate => 1-anteisopentadecanoyl-sn-glycerol 3-phosphate + CoA | cytosol | 2.3.1.15 | peg_187 and peg_5122 | -
14-methyl-pentadecanoyl-ACP:[acyl-carrier-protein] transferase | 14-methyl-pentadecanoyl-ACP + CoA <=> fa6coa + ACP | cytosol | 2.3.1.0 | peg_5125 | -
isohexadecanoyl-glycerol-3-phosphate O-acyltransferase | fa6coa + Glycerol-3-phosphate => 1-isohexadecanoyl-sn-glycerol 3-phosphate + CoA | cytosol | 2.3.1.15 | peg_187 and peg_5122 | -
isohexadecanoyl-1-acylglycerol-3-phosphate O-acyltransferase | 1-isohexadecanoyl-sn-glycerol 3-phosphate + fa6coa => CoA + 1,2-diisohexadecanoyl-sn-glycerol 3-phosphate | cytosol | 2.3.1.51 | peg_3320 or peg_3255 | -
isohexadecanoyl-phosphatidate cytidylyltransferase | CTP + 1,2-diisohexadecanoyl-sn-glycerol 3-phosphate <=> CDP-1,2-diisohexadecanoylglycerol + PPi | cytosol | 2.7.7.41 | peg_408 or peg_3321 | -
isohexadecanoyl-CDPdiacylglycerol-serine O-phosphatidyltransferase | CDP-1,2-diisohexadecanoylglycerol + L-Serine => H+ + Diisohexadecanoylphosphatidylserine + CMP | cytosol | 2.7.8.8 | peg_3756 | -
isohexadecanoyl-CDPdiacylglycerol:sn-glycerol-3-phosphate 3-phosphatidyltransferase | CDP-1,2-diisohexadecanoylglycerol + Glycerol-3-phosphate <=> CMP + Diisohexadecanoylphosphatidylglycerophosphate | cytosol | 2.7.8.5 | peg_2054 | -
isohexadecanoyl-Phosphatidylglycerophosphate phosphohydrolase | H2O + Diisohexadecanoylphosphatidylglycerophosphate => H+ + Diisohexadecanoylphosphatidylglycerol + Phosphate | cytosol | 3.1.3.27 | peg_1078 | -
isohexadecanoyl-Diacylglycerol kinase | ATP + 1,2-Diisohexadecanoyl-sn-glycerol <=> ADP + 1,2-diisohexadecanoyl-sn-glycerol 3-phosphate | cytosol | 2.7.1.107 | peg_3764 | -
tetradecanoyl-ACP:[acyl-carrier-protein] transferase | CoA + Myristoyl-ACP <=> ACP + Myristoyl-CoA | cytosol | - | peg_5125 | -
myristoyl-1-acylglycerol-3-phosphate O-acyltransferase | 1-tetradecanoyl-sn-glycerol 3-phosphate + Myristoyl-CoA => 1,2-ditetradecanoyl-sn-glycerol 3-phosphate + CoA | cytosol | 2.3.1.51 | peg_3320 or peg_3255 | -
diacylglycerol kinase (n-C14:0) | 1,2-Diacyl-sn-glycerol ditetradecanoyl + ATP <=> 1,2-ditetradecanoyl-sn-glycerol 3-phosphate + ADP | cytosol | 2.7.1.107 | peg_3764 | -
CDP-diacylglycerol synthetase (n-C14:0) | 1,2-ditetradecanoyl-sn-glycerol 3-phosphate + CTP <=> PPi + CDP-1,2-ditetradecanoylglycerol | cytosol | 2.7.7.41 | peg_408 or peg_3321 | -
Phosphatidylserine syntase (n-C14:0) | L-Serine + CDP-1,2-ditetradecanoylglycerol => H+ + CMP + phosphatidylserine ditetradecanoyl | cytosol | 2.7.8.8 | peg_3756 | -
myristoyl-glycerol-3-phosphate O-acyltransferase | Glycerol-3-phosphate + Myristoyl-CoA => 1-tetradecanoyl-sn-glycerol 3-phosphate + CoA | cytosol | 2.3.1.15 | peg_187 and peg_5122 | -
1-tetradecanoyl-sn-glycerol 3-phosphate O-acyltransferase (n-C14:0) | 1-tetradecanoyl-sn-glycerol 3-phosphate + Myristoyl-ACP => 1,2-ditetradecanoyl-sn-glycerol 3-phosphate + ACP | cytosol | 2.3.1.51 | peg_3320 or peg_3255 | -
stearyl-ACP:[acyl-carrier-protein] transferase | CoA + Octodecanoyl-ACP <=> ACP + strcoa | cytosol | 2.3.1.3 | peg_5125 | -
stearoyl-1-acylglycerol-3-phosphate O-acyltransferase | strcoa + 1-octadecanoyl-sn-glycerol 3-phosphate => 1,2-dioctadecanoyl-sn-glycerol 3-phosphate + CoA | cytosol | 2.3.1.51 | peg_3320 or peg_3255 | -
diacylglycerol kinase (n-C18:0) | ATP + 1,2-Diacyl-sn-glycerol dioctadecanoyl <=> 1,2-dioctadecanoyl-sn-glycerol 3-phosphate + ADP | cytosol | 2.7.1.107 | peg_3764 | -
CDP-diacylglycerol synthetase (n-C18:0) | 1,2-dioctadecanoyl-sn-glycerol 3-phosphate + CTP <=> PPi + CDP-1,2-dioctadecanoylglycerol | cytosol | 2.7.7.41 | peg_408 or peg_3321 | -
Phosphatidylserine syntase (n-C18:0) | L-Serine + CDP-1,2-dioctadecanoylglycerol => phosphatidylserine dioctadecanoyl + H+ + CMP | cytosol | 2.7.8.8 | peg_3756 | -
2-methylpropionyl-CoA:[acyl-carrier-protein] transferase | Isobutyryl-CoA + ACP <=> isobutyryl-ACP + CoA | cytosol | 2.3.1.0 | peg_5125 | -
2-methylpropionyl-ACP:malonyl-[acyl-carrier-protein] C-acyltransferase (decarboxylating) | H+ + isobutyryl-ACP + Malonyl-acyl-carrierprotein- => CO2 + 4-methyl-3-oxo-pentanoyl-ACP + ACP | cytosol | 2.3.1.0 | peg_5128 and peg_5123 | -
4-methyl-3-oxo-pentanoyl-ACP:NADP+ oxidoreductase | H+ + 4-methyl-3-oxo-pentanoyl-ACP + NADPH <=> NADP + 4-methyl-3-hydroxy-pentanoyl-ACP | cytosol | 1.1.1.0 | peg_4543 or peg_2220 or peg_5126 or peg_1646 or peg_1359 or peg_801 or peg_1787 or peg_796 or peg_1548 | -
4-methyl-3-hydroxy-pentanoyl-ACP hydro-lyase | 4-methyl-3-hydroxy-pentanoyl-ACP <=> 4-methyl-trans-pent-2-enoyl-ACP + H2O | cytosol | 4.2.1.0 | peg_402 | -
4-methyl-trans-pent-2-enoyl-ACP:NAD+ oxidoreductase (A-specific) | H+ + 4-methyl-trans-pent-2-enoyl-ACP + NADH => NAD + 4-methyl-pentanoyl-ACP | cytosol | 1.3.1.0 | peg_3653 | -
4-methyl-pentanoyl-ACP:malonyl-[acyl-carrier-protein] C-acyltransferase (decarboxylating) | H+ + Malonyl-acyl-carrierprotein- + 4-methyl-pentanoyl-ACP => CO2 + ACP + 6-methyl-3-oxo-heptanoyl-ACP | cytosol | 2.3.1.0 | peg_5128 and peg_5123 | -
6-methyl-3-oxo-heptanoyl-ACP:NADP+ oxidoreductase | H+ + NADPH + 6-methyl-3-oxo-heptanoyl-ACP <=> NADP + 6-methyl-3-hydroxy-heptanoyl-ACP | cytosol | 1.1.1.0 | peg_4543 or peg_2220 or peg_5126 or peg_1646 or peg_1359 or peg_801 or peg_1787 or peg_796 or peg_1548 | -
6-methyl-3-hydroxy-heptanoyl-ACP hydro-lyase | 6-methyl-3-hydroxy-heptanoyl-ACP <=> H2O + 6-methyl-trans-hept-2-enoyl-ACP | cytosol | 4.2.1.0 | peg_402 | -
6-methyl-trans-hept-2-enoyl-ACP:NAD+ oxidoreductase (A-specific) | H+ + NADH + 6-methyl-trans-hept-2-enoyl-ACP => NAD + 6-methyl-heptanoyl-ACP | cytosol | 1.3.1.0 | peg_3653 | -
6-methyl-heptanoyl-ACP:malonyl-[acyl-carrier-protein] C-acyltransferase (decarboxylating) | H+ + Malonyl-acyl-carrierprotein- + 6-methyl-heptanoyl-ACP => 8-methyl-3-oxo-nonanoyl-ACP + CO2 + ACP | cytosol | 2.3.1.0 | peg_5128 and peg_5123 | -
8-methyl-3-oxo-nonanoyl-ACP:NADP+ oxidoreductase | H+ + 8-methyl-3-oxo-nonanoyl-ACP + NADPH <=> NADP + 8-methyl-3-hydroxy-nonanoyl-ACP | cytosol | 1.1.1.0 | peg_4543 or peg_2220 or peg_5126 or peg_1646 or peg_1359 or peg_801 or peg_1787 or peg_796 or peg_1548 | -
8-methyl-3-hydroxy-nonanoyl-ACP hydro-lyase | 8-methyl-3-hydroxy-nonanoyl-ACP <=> H2O + 8-methyl-trans-non-2-enoyl-ACP | cytosol | 4.2.1.0 | peg_402 | -
8-methyl-trans-non-2-enoyl-ACP:NAD+ oxidoreductase (A-specific) | H+ + NADH + 8-methyl-trans-non-2-enoyl-ACP => NAD + 8-methyl-nonanoyl-ACP | cytosol | 1.3.1.0 | peg_3653 | -
8-methyl-nonanoyl-ACP:malonyl-[acyl-carrier-protein] C-acyltransferase (decarboxylating) | H+ + 8-methyl-nonanoyl-ACP + Malonyl-acyl-carrierprotein- => CO2 + ACP + 10-methyl-3-oxo-undecanoyl-ACP | cytosol | 2.3.1.0 | peg_5128 and peg_5123 | -
10-methyl-3-oxo-undecanoyl-ACP:NADP+ oxidoreductase | H+ + NADPH + 10-methyl-3-oxo-undecanoyl-ACP <=> 10-methyl-3-hydroxy-undecanoyl-ACP + NADP | cytosol | 1.1.1.0 | peg_4543 or peg_2220 or peg_5126 or peg_1646 or peg_1359 or peg_801 or peg_1787 or peg_796 or peg_1548 | -
10-methyl-3-hydroxy-undecanoyl-ACP hydro-lyase | 10-methyl-3-hydroxy-undecanoyl-ACP <=> H2O + 10-methyl-trans-undec-2-enoyl-ACP | cytosol | 4.2.1.0 | peg_402 | -
10-methyl-trans-undec-2-enoyl-ACP:NAD+ oxidoreductase (A-specific) | H+ + 10-methyl-trans-undec-2-enoyl-ACP + NADH => NAD + 10-methyl-undecanoyl-ACP | cytosol | 1.3.1.0 | peg_3653 | -
10-methyl-undecanoyl-ACP:malonyl-[acyl-carrier-protein] C-acyltransferase (decarboxylating) | H+ + 10-methyl-undecanoyl-ACP + Malonyl-acyl-carrierprotein- => CO2 + ACP + 12-methyl-3-oxo-tridecanoyl-ACP | cytosol | 2.3.1.0 | peg_5128 and peg_5123 | -
12-methyl-3-oxo-tridecanoyl-ACP:NADP+ oxidoreductase | H+ + NADPH + 12-methyl-3-oxo-tridecanoyl-ACP <=> NADP + 12-methyl-3-hydroxy-tridecanoyl-ACP | cytosol | 1.1.1.0 | peg_4543 or peg_2220 or peg_5126 or peg_1646 or peg_1359 or peg_801 or peg_1787 or peg_796 or peg_1548 | -
12-methyl-3-hydroxy-tridecanoyl-ACP hydro-lyase | 12-methyl-3-hydroxy-tridecanoyl-ACP <=> H2O + 12-methyl-trans-tridec-2-enoyl-ACP | cytosol | 4.2.1.0 | peg_402 | -
12-methyl-trans-tridec-2-enoyl-ACP:NAD+ oxidoreductase (A-specific) | H+ + NADH + 12-methyl-trans-tridec-2-enoyl-ACP => NAD + 12-methyl-tridecanoyl-ACP | cytosol | 1.3.1.0 | peg_3653 | -
12-methyl-tridecanoyl-ACP:malonyl-[acyl-carrier-protein] C-acyltransferase (decarboxylating) | H+ + Malonyl-acyl-carrierprotein- + 12-methyl-tridecanoyl-ACP => CO2 + ACP + 14-methyl-3-oxo-pentadecanoyl-ACP | cytosol | 2.3.1.0 | peg_5128 and peg_5123 | -
14-methyl-3-oxo-pentadecanoyl-ACP:NADP+ oxidoreductase | H+ + NADPH + 14-methyl-3-oxo-pentadecanoyl-ACP <=> NADP + 14-methyl-3-hydroxy-pentadecanoyl-ACP | cytosol | 1.1.1.0 | peg_4543 or peg_2220 or peg_5126 or peg_1646 or peg_1359 or peg_801 or peg_1787 or peg_796 or peg_1548 | -
14-methyl-3-hydroxy-pentadecanoyl-ACP hydro-lyase | 14-methyl-3-hydroxy-pentadecanoyl-ACP <=> H2O + 14-methyl-trans-pentadec-2-enoyl-ACP | cytosol | 4.2.1.0 | peg_402 | -
14-methyl-trans-pentadec-2-enoyl-ACP:NAD+ oxidoreductase (A-specific) | H+ + NADH + 14-methyl-trans-pentadec-2-enoyl-ACP => NAD + 14-methyl-pentadecanoyl-ACP | cytosol | 1.3.1.0 | peg_3653 | -
5-methyl-3-oxo-hexanoyl-ACP:NADP+ oxidoreductase | 5-methyl-3-oxo-hexanoyl-ACP + H+ + NADPH <=> 5-methyl-3-hydroxy-hexanoyl-ACP + NADP | cytosol | 1.1.1.0 | peg_4543 or peg_2220 or peg_5126 or peg_1646 or peg_1359 or peg_801 or peg_1787 or peg_796 or peg_1548 | -
5-methyl-3-hydroxy-hexanoyl-ACP hydro-lyase | 5-methyl-3-hydroxy-hexanoyl-ACP <=> H2O + 5-methyl-trans-hex-2-enoyl-ACP | cytosol | 4.2.1.0 | peg_402 | -
5-methyl-trans-hex-2-enoyl-ACP:NAD+ oxidoreductase (A-specific) | H+ + NADH + 5-methyl-trans-hex-2-enoyl-ACP => NAD + 5-methyl-hexanoyl-ACP | cytosol | 1.3.1.0 | peg_3653 | -
5-methyl-hexanoyl-ACP:malonyl-[acyl-carrier-protein] C-acyltransferase (decarboxylating) | H+ + Malonyl-acyl-carrierprotein- + 5-methyl-hexanoyl-ACP => CO2 + ACP + 7-methyl-3-oxo-octanoyl-ACP | cytosol | 2.3.1.0 | peg_5128 and peg_5123 | -
7-methyl-3-oxo-octanoyl-ACP:NADP+ oxidoreductase | H+ + NADPH + 7-methyl-3-oxo-octanoyl-ACP <=> 7-methyl-3-hydroxy-octanoyl-ACP + NADP | cytosol | 1.1.1.0 | peg_4543 or peg_2220 or peg_5126 or peg_1646 or peg_1359 or peg_801 or peg_1787 or peg_796 or peg_1548 | -
7-methyl-3-hydroxy-octanoyl-ACP hydro-lyase | 7-methyl-3-hydroxy-octanoyl-ACP <=> H2O + 7-methyl-trans-oct-2-enoyl-ACP | cytosol | 4.2.1.0 | peg_402 | -
7-methyl-trans-oct-2-enoyl-ACP:NAD+ oxidoreductase (A-specific) | H+ + NADH + 7-methyl-trans-oct-2-enoyl-ACP => NAD + 7-methyl-octanoyl-ACP | cytosol | 1.3.1.0 | peg_3653 | -
7-methyl-octanoyl-ACP:malonyl-[acyl-carrier-protein] C-acyltransferase (decarboxylating) | H+ + 7-methyl-octanoyl-ACP + Malonyl-acyl-carrierprotein- => CO2 + ACP + 9-methyl-3-oxo-decanoyl-ACP | cytosol | 2.3.1.0 | peg_5128 and peg_5123 | -
9-methyl-3-oxo-decanoyl-ACP:NADP+ oxidoreductase | H+ + NADPH + 9-methyl-3-oxo-decanoyl-ACP <=> 9-methyl-3-hydroxy-decanoyl-ACP + NADP | cytosol | 1.1.1.0 | peg_4543 or peg_2220 or peg_5126 or peg_1646 or peg_1359 or peg_801 or peg_1787 or peg_796 or peg_1548 | -
9-methyl-3-hydroxy-decanoyl-ACP hydro-lyase | 9-methyl-3-hydroxy-decanoyl-ACP <=> H2O + 9-methyl-trans-dec-2-enoyl-ACP | cytosol | 4.2.1.0 | peg_402 | -
9-methyl-trans-dec-2-enoyl-ACP:NAD+ oxidoreductase (A-specific) | H+ + NADH + 9-methyl-trans-dec-2-enoyl-ACP => NAD + 9-methyl-decanoyl-ACP | cytosol | 1.3.1.0 | peg_3653 | -
9-methyl-decanoyl-ACP:malonyl-[acyl-carrier-protein] C-acyltransferase (decarboxylating) | H+ + 9-methyl-decanoyl-ACP + Malonyl-acyl-carrierprotein- => 11-methyl-3-oxo-dodecanoyl-ACP + CO2 + ACP | cytosol | 2.3.1.0 | peg_5128 and peg_5123 | -
11-methyl-3-oxo-dodecanoyl-ACP:NADP+ oxidoreductase | 11-methyl-3-oxo-dodecanoyl-ACP + H+ + NADPH <=> NADP + 11-methyl-3-hydroxy-dodecanoyl-ACP | cytosol | 1.1.1.0 | peg_4543 or peg_2220 or peg_5126 or peg_1646 or peg_1359 or peg_801 or peg_1787 or peg_796 or peg_1548 | -
11-methyl-3-hydroxy-dodecanoyl-ACP hydro-lyase | 11-methyl-3-hydroxy-dodecanoyl-ACP <=> H2O + 11-methyl-trans-dodec-2-enoyl-ACP | cytosol | 4.2.1.0 | peg_402 | -
11-methyl-trans-dodec-2-enoyl-ACP:NAD+ oxidoreductase (A-specific) | H+ + NADH + 11-methyl-trans-dodec-2-enoyl-ACP => NAD + 11-methyl-dodecanoyl-ACP | cytosol | 1.3.1.0 | peg_3653 | -
11-methyl-dodecanoyl-ACP:malonyl-[acyl-carrier-protein] C-acyltransferase (decarboxylating) | H+ + Malonyl-acyl-carrierprotein- + 11-methyl-dodecanoyl-ACP => CO2 + ACP + 13-methyl-3-oxo-tetra-decanoyl-ACP | cytosol | 2.3.1.0 | peg_5128 and peg_5123 | -
13-methyl-3-oxo-tetra-decanoyl-ACP:NADP+ oxidoreductase | H+ + NADPH + 13-methyl-3-oxo-tetra-decanoyl-ACP <=> 13-methyl-3-hydroxy-tetra-decanoyl-ACP + NADP | cytosol | 1.1.1.0 | peg_4543 or peg_2220 or peg_5126 or peg_1646 or peg_1359 or peg_801 or peg_1787 or peg_796 or peg_1548 | -
13-methyl-3-hydroxy-tetra-decanoyl-ACP hydro-lyase | 13-methyl-3-hydroxy-tetra-decanoyl-ACP <=> H2O + 13-methyl-trans-tetra-dec-2-enoyl-ACP | cytosol | 4.2.1.0 | peg_402 | -
13-methyl-trans-tetra-dec-2-enoyl-ACP:NAD+ oxidoreductase (A-specific) | H+ + NADH + 13-methyl-trans-tetra-dec-2-enoyl-ACP => NAD + 13-methyl-tetra-decanoyl-ACP | cytosol | 1.3.1.0 | peg_3653 | -
13-methyl-tetra-decanoyl-ACP:malonyl-[acyl-carrier-protein] C-acyltransferase (decarboxylating) | H+ + 13-methyl-tetra-decanoyl-ACP + Malonyl-acyl-carrierprotein- => CO2 + ACP + 15-methyl-3-oxo-hexa-decanoyl-ACP | cytosol | 2.3.1.0 | peg_5128 and peg_5123 | -
15-methyl-3-oxo-hexa-decanoyl-ACP:NADP+ oxidoreductase | H+ + NADPH + 15-methyl-3-oxo-hexa-decanoyl-ACP <=> NADP + 15-methyl-3-hydroxy-hexa-decanoyl-ACP | cytosol | 1.1.1.0 | peg_4543 or peg_2220 or peg_5126 or peg_1646 or peg_1359 or peg_801 or peg_1787 or peg_796 or peg_1548 | -
15-methyl-3-hydroxy-hexa-decanoyl-ACP hydro-lyase | 15-methyl-3-hydroxy-hexa-decanoyl-ACP <=> H2O + 15-methyl-trans-hexa-dec-2-enoyl-ACP | cytosol | 4.2.1.0 | peg_402 | -
15-methyl-trans-hexa-dec-2-enoyl-ACP:NAD+ oxidoreductase (A-specific) | H+ + 15-methyl-trans-hexa-dec-2-enoyl-ACP + NADH => NAD + 15-methyl-hexa-decanoyl-ACP | cytosol | 1.3.1.0 | peg_3653 | -
4-methyl-3-oxo-hexanoyl-ACP:NADP+ oxidoreductase | H+ + NADPH + 4-methyl-3-oxo-hexanoyl-ACP <=> NADP + 4-methyl-3-hydroxy-hexanoyl-ACP | cytosol | 1.1.1.0 | peg_4543 or peg_2220 or peg_5126 or peg_1646 or peg_1359 or peg_801 or peg_1787 or peg_796 or peg_1548 | -
4-methyl-3-hydroxy-hexanoyl-ACP hydro-lyase | 4-methyl-3-hydroxy-hexanoyl-ACP <=> 4-methyl-trans-hex-2-enoyl-ACP + H2O | cytosol | 4.2.1.0 | peg_402 | -
4-methyl-trans-hex-2-enoyl-ACP:NAD+ oxidoreductase (A-specific) | H+ + 4-methyl-trans-hex-2-enoyl-ACP + NADH => NAD + 4-methyl-hexanoyl-ACP | cytosol | 1.3.1.0 | peg_3653 | -
4-methyl-hexanoyl-ACP:malonyl-[acyl-carrier-protein] C-acyltransferase (decarboxylating) | H+ + Malonyl-acyl-carrierprotein- + 4-methyl-hexanoyl-ACP => CO2 + ACP + 6-methyl-3-oxo-octanoyl-ACP | cytosol | 2.3.1.0 | peg_5128 and peg_5123 | -
6-methyl-3-oxo-octanoyl-ACP:NADP+ oxidoreductase | H+ + NADPH + 6-methyl-3-oxo-octanoyl-ACP <=> 6-methyl-3-hydroxy-octanoyl-ACP + NADP | cytosol | 1.1.1.0 | peg_4543 or peg_2220 or peg_5126 or peg_1646 or peg_1359 or peg_801 or peg_1787 or peg_796 or peg_1548 | -
6-methyl-3-hydroxy-octanoyl-ACP hydro-lyase | 6-methyl-3-hydroxy-octanoyl-ACP <=> 6-methyl-trans-oct-2-enoyl-ACP + H2O | cytosol | 4.2.1.0 | peg_402 | -
6-methyl-trans-oct-2-enoyl-ACP:NAD+ oxidoreductase (A-specific) | H+ + 6-methyl-trans-oct-2-enoyl-ACP + NADH => NAD + 6-methyl-octanoyl-ACP | cytosol | 1.3.1.0 | peg_3653 | -
6-methyl-octanoyl-ACP:malonyl-[acyl-carrier-protein] C-acyltransferase (decarboxylating) | H+ + Malonyl-acyl-carrierprotein- + 6-methyl-octanoyl-ACP => 8-methyl-3-oxo-decanoyl-ACP + CO2 + ACP | cytosol | 2.3.1.0 | peg_5128 and peg_5123 | -
8-methyl-3-oxo-decanoyl-ACP:NADP+ oxidoreductase | H+ + 8-methyl-3-oxo-decanoyl-ACP + NADPH <=> 8-methyl-3-hydroxy-decanoyl-ACP + NADP | cytosol | 1.1.1.0 | peg_4543 or peg_2220 or peg_5126 or peg_1646 or peg_1359 or peg_801 or peg_1787 or peg_796 or peg_1548 | -
8-methyl-3-hydroxy-decanoyl-ACP hydro-lyase | 8-methyl-3-hydroxy-decanoyl-ACP <=> H2O + 8-methyl-trans-dec-2-enoyl-ACP | cytosol | 4.2.1.0 | peg_402 | -
8-methyl-trans-dec-2-enoyl-ACP:NAD+ oxidoreductase (A-specific) | H+ + NADH + 8-methyl-trans-dec-2-enoyl-ACP => NAD + 8-methyl-decanoyl-ACP | cytosol | 1.3.1.0 | peg_3653 | -
8-methyl-decanoyl-ACP:malonyl-[acyl-carrier-protein] C-acyltransferase (decarboxylating) | H+ + Malonyl-acyl-carrierprotein- + 8-methyl-decanoyl-ACP => CO2 + ACP + 10-methyl-3-oxo-dodecanoyl-ACP | cytosol | 2.3.1.0 | peg_5128 and peg_5123 | -
10-methyl-3-oxo-dodecanoyl-ACP:NADP+ oxidoreductase | H+ + NADPH + 10-methyl-3-oxo-dodecanoyl-ACP <=> 10-methyl-3-hydroxy-dodecanoyl-ACP + NADP | cytosol | 1.1.1.0 | peg_4543 or peg_2220 or peg_5126 or peg_1646 or peg_1359 or peg_801 or peg_1787 or peg_796 or peg_1548 | -
10-methyl-3-hydroxy-dodecanoyl-ACP hydro-lyase | 10-methyl-3-hydroxy-dodecanoyl-ACP <=> H2O + 10-methyl-trans-dodec-2-enoyl-ACP | cytosol | 4.2.1.0 | peg_402 | -
10-methyl-trans-dodec-2-enoyl-ACP:NAD+ oxidoreductase (A-specific) | H+ + NADH + 10-methyl-trans-dodec-2-enoyl-ACP => NAD + 10-methyl-dodecanoyl-ACP | cytosol | 1.3.1.0 | peg_3653 | -
10-methyl-dodecanoyl-ACP:malonyl-[acyl-carrier-protein] C-acyltransferase (decarboxylating) | H+ + Malonyl-acyl-carrierprotein- + 10-methyl-dodecanoyl-ACP => CO2 + ACP + 12-methyl-3-oxo-tetra-decanoyl-ACP | cytosol | 2.3.1.0 | peg_5128 and peg_5123 | -
12-methyl-3-oxo-tetra-decanoyl-ACP:NADP+ oxidoreductase | H+ + NADPH + 12-methyl-3-oxo-tetra-decanoyl-ACP <=> 12-methyl-3-hydroxy-tetra-decanoyl-ACP + NADP | cytosol | 1.1.1.0 | peg_4543 or peg_2220 or peg_5126 or peg_1646 or peg_1359 or peg_801 or peg_1787 or peg_796 or peg_1548 | -
12-methyl-3-hydroxy-tetra-decanoyl-ACP hydro-lyase | 12-methyl-3-hydroxy-tetra-decanoyl-ACP <=> H2O + 12-methyl-trans-tetra-dec-2-enoyl-ACP | cytosol | 4.2.1.0 | peg_402 | -
12-methyl-trans-tetra-dec-2-enoyl-ACP:NAD+ oxidoreductase (A-specific) | H+ + NADH + 12-methyl-trans-tetra-dec-2-enoyl-ACP => NAD + 12-methyl-tetra-decanoyl-ACP | cytosol | 1.3.1.0 | peg_3653 | -
12-methyl-tetra-decanoyl-ACP:malonyl-[acyl-carrier-protein] C-acyltransferase (decarboxylating) | 12-methyl-tetra-decanoyl-ACP + H+ + Malonyl-acyl-carrierprotein- => CO2 + 14-methyl-3-oxo-hexa-decanoyl-ACP + ACP | cytosol | 2.3.1.0 | peg_5128 and peg_5123 | -
14-methyl-3-oxo-hexa-decanoyl-ACP:NADP+ oxidoreductase | H+ + 14-methyl-3-oxo-hexa-decanoyl-ACP + NADPH <=> NADP + 14-methyl-3-hydroxy-hexa-decanoyl-ACP | cytosol | 1.1.1.0 | peg_4543 or peg_2220 or peg_5126 or peg_1646 or peg_1359 or peg_801 or peg_1787 or peg_796 or peg_1548 | -
14-methyl-3-hydroxy-hexa-decanoyl-ACP hydro-lyase | 14-methyl-3-hydroxy-hexa-decanoyl-ACP <=> 14-methyl-trans-hexa-dec-2-enoyl-ACP + H2O | cytosol | 4.2.1.0 | peg_402 | -
14-methyl-trans-hexa-dec-2-enoyl-ACP:NAD+ oxidoreductase (A-specific) | H+ + 14-methyl-trans-hexa-dec-2-enoyl-ACP + NADH => NAD + 14-methyl-hexa-decanoyl-ACP | cytosol | 1.3.1.0 | peg_3653 | -
1-octadecanoyl-sn-glycerol 3-phosphate O-acyltransferase (n-C18:0) | Octadecanoyl-ACP + 1-octadecanoyl-sn-glycerol 3-phosphate => 1,2-dioctadecanoyl-sn-glycerol 3-phosphate + ACP | cytosol | 2.3.1.51 | peg_3320 or peg_3255 | -
Lysophospholipase L1 (2-acylglycerophosphotidate, n-C18:0) (periplasm) | H2O + 1-octadecanoyl-sn-glycerol 3-phosphate <=> H+ + Glycerol-3-phosphate + ocdca | cytosol | 3.1.1.5 | peg_5019 | -
glycerol-3-phosphate acyltransferase (C16:1) | Hexadecenoyl-ACP + Glycerol-3-phosphate => 1-hexadec-9-enoyl-sn-glycerol 3-phosphate + ACP | cytosol | 2.3.1.15 | peg_187 and peg_5122 | -
1-hexadec-7-enoyl-sn-glycerol 3-phosphate O-acyltransferase (n-C16:1) | Hexadecenoyl-ACP + 1-hexadec-9-enoyl-sn-glycerol 3-phosphate => 1,2-dihexadec-9-enoyl-sn-glycerol 3-phosphate + ACP | cytosol | 2.3.1.51 | peg_3320 or peg_3255 | -
diacylglycerol kinase (n-C16:1) | ATP + 1,2-Diacyl-sn-glycerol dihexadec-9-enoyl <=> 1,2-dihexadec-9-enoyl-sn-glycerol 3-phosphate + ADP | cytosol | 2.7.1.107 | peg_3764 | -
CDP-diacylglycerol synthetase (n-C16:1) | 1,2-dihexadec-9-enoyl-sn-glycerol 3-phosphate + CTP <=> PPi + CDP-1,2-dihexadec-9-enoylglycerol | cytosol | 2.7.7.41 | peg_408 or peg_3321 | -
Phosphatidylserine syntase (n-C16:1) | L-Serine + CDP-1,2-dihexadec-9-enoylglycerol => H+ + CMP + phosphatidylserine dihexadec-9-enoyl | cytosol | 2.7.8.8 | peg_3756 | -
Lysophospholipase L1 (2-acylglycerophosphotidate, n-C16:1) (periplasm) | H2O + 1-hexadec-9-enoyl-sn-glycerol 3-phosphate <=> H+ + hexadecenoate + Glycerol-3-phosphate | cytosol | 3.1.1.5 | peg_5019 | -
glycerol-3-phosphate acyltransferase (C18:1) | Octadecenoyl-ACP + Glycerol-3-phosphate => 1-octadec-11-enoyl-sn-glycerol 3-phosphate + ACP | cytosol | 2.3.1.15 | peg_187 and peg_5122 | -
1-octadec-7-enoyl-sn-glycerol 3-phosphate O-acyltransferase (n-C18:1) | 1-octadec-11-enoyl-sn-glycerol 3-phosphate + Octadecenoyl-ACP => 1,2-dioctadec-11-enoyl-sn-glycerol 3-phosphate + ACP | cytosol | 2.3.1.51 | peg_3320 or peg_3255 | -
CDP-diacylglycerol synthetase (n-C18:1) | 1,2-dioctadec-11-enoyl-sn-glycerol 3-phosphate + CTP <=> CDP-1,2-dioctadec-11-enoylglycerol + PPi | cytosol | 2.7.7.41 | peg_408 or peg_3321 | -
Phosphatidylserine syntase (n-C18:1) | L-Serine + CDP-1,2-dioctadec-11-enoylglycerol => H+ + phosphatidylserine dioctadec-11-enoyl + CMP | cytosol | 2.7.8.8 | peg_3756 | -
diacylglycerol kinase (n-C18:1) | 1,2-Diacyl-sn-glycerol dioctadec-11-enoyl + ATP <=> 1,2-dioctadec-11-enoyl-sn-glycerol 3-phosphate + ADP | cytosol | 2.7.1.107 | peg_3764 | -
Lysophospholipase L1 (2-acylglycerophosphotidate, n-C18:1) (periplasm) | 1-octadec-11-enoyl-sn-glycerol 3-phosphate + H2O <=> H+ + octadecenoate + Glycerol-3-phosphate | cytosol | 3.1.1.5 | peg_5019 | -
glycerol-3-phosphate acyltransferase (C12:0) | Dodecanoyl-ACP + Glycerol-3-phosphate => ACP + 1-dodecanoyl-sn-glycerol 3-phosphate | cytosol | 2.3.1.15 | peg_187 and peg_5122 | -
1-tetradecanoyl-sn-glycerol 3-phosphate O-acyltransferase (n-C12:0) | Dodecanoyl-ACP + 1-dodecanoyl-sn-glycerol 3-phosphate => 1,2-didodecanoyl-sn-glycerol 3-phosphate + ACP | cytosol | 2.3.1.51 | peg_3320 or peg_3255 | -
diacylglycerol kinase (n-C12:0) | 1,2-Diacyl-sn-glycerol didodecanoyl + ATP <=> 1,2-didodecanoyl-sn-glycerol 3-phosphate + ADP | cytosol | 2.7.1.107 | peg_3764 | -
CDP-diacylglycerol synthetase (n-C12:0) | 1,2-didodecanoyl-sn-glycerol 3-phosphate + CTP <=> CDP-1,2-didodecanoylglycerol + PPi | cytosol | 2.7.7.41 | peg_408 or peg_3321 | -
Phosphatidylserine syntase (n-C12:0) | CDP-1,2-didodecanoylglycerol + L-Serine => H+ + phosphatidylserine didodecanoyl + CMP | cytosol | 2.7.8.8 | peg_3756 | -
glycerol-3-phosphate acyltransferase (C14:1) | Tetradecenoyl-ACP + Glycerol-3-phosphate => 1-tetradec-7-enoyl-sn-glycerol 3-phosphate + ACP | cytosol | 2.3.1.15 | peg_187 and peg_5122 | -
1-tetradec-7-enoyl-sn-glycerol 3-phosphate O-acyltransferase (n-C14:1) | Tetradecenoyl-ACP + 1-tetradec-7-enoyl-sn-glycerol 3-phosphate => 1,2-ditetradec-7-enoyl-sn-glycerol 3-phosphate + ACP | cytosol | 2.3.1.51 | peg_3320 or peg_3255 | -
diacylglycerol kinase (n-C14:1) | ATP + 1,2-Diacyl-sn-glycerol ditetradec-7-enoyl <=> 1,2-ditetradec-7-enoyl-sn-glycerol 3-phosphate + ADP | cytosol | 2.7.1.107 | peg_3764 | -
CDP-diacylglycerol synthetase (n-C14:1) | 1,2-ditetradec-7-enoyl-sn-glycerol 3-phosphate + CTP <=> CDP-1,2-ditetradec-7-enoylglycerol + PPi | cytosol | 2.7.7.41 | peg_408 or peg_3321 | -
Phosphatidylserine syntase (n-C14:1) | L-Serine + CDP-1,2-ditetradec-7-enoylglycerol => H+ + CMP + phosphatidylserine ditetradec-7-enoyl | cytosol | 2.7.8.8 | peg_3756 | -
glycerol-3-phosphate acyltransferase (C14:0) | Myristoyl-ACP + Glycerol-3-phosphate => 1-tetradecanoyl-sn-glycerol 3-phosphate + ACP | cytosol | 2.3.1.15 | peg_187 and peg_5122 | -
glycerol-3-phosphate acyltransferase (C16:0) | Palmitoyl-ACP + Glycerol-3-phosphate => 1-hexadecanoyl-sn-glycerol 3-phosphate + ACP | cytosol | 2.3.1.15 | peg_187 and peg_5122 | -
1-hexadecanoyl-sn-glycerol 3-phosphate O-acyltransferase (n-C16:0) | 1-hexadecanoyl-sn-glycerol 3-phosphate + Palmitoyl-ACP => 1,2-dihexadecanoyl-sn-glycerol 3-phosphate + ACP | cytosol | 2.3.1.51 | peg_3320 or peg_3255 | -
diacylglycerol kinase (n-C16:0) | ATP + 1,2-Diacyl-sn-glycerol dihexadecanoyl <=> 1,2-dihexadecanoyl-sn-glycerol 3-phosphate + ADP | cytosol | 2.7.1.107 | peg_3764 | -
CDP-diacylglycerol synthetase (n-C16:0) | 1,2-dihexadecanoyl-sn-glycerol 3-phosphate + CTP <=> PPi + CDP-1,2-dihexadecanoylglycerol | cytosol | 2.7.7.41 | peg_408 or peg_3321 | -
Phosphatidylserine syntase (n-C16:0) | L-Serine + CDP-1,2-dihexadecanoylglycerol => H+ + phosphatidylserine dihexadecanoyl + CMP | cytosol | 2.7.8.8 | peg_3756 | -
palmitoyl-1-acylglycerol-3-phosphate O-acyltransferase | 1-hexadecanoyl-sn-glycerol 3-phosphate + Palmitoyl-CoA => 1,2-dihexadecanoyl-sn-glycerol 3-phosphate + CoA | cytosol | 2.3.1.51 | peg_3320 or peg_3255 | -
palmitoyl-glycerol-3-phosphate O-acyltransferase | Glycerol-3-phosphate + Palmitoyl-CoA => 1-hexadecanoyl-sn-glycerol 3-phosphate + CoA | cytosol | 2.3.1.15 | peg_187 and peg_5122 | -
Lysophospholipase L2 (2-acylglycerophosphotidate, n-C18:1) | H2O + 2-octadec-11-enoyl-sn-glycerol 3-phosphate <=> H+ + octadecenoate + Glycerol-3-phosphate | cytosol | 3.1.1.5 | peg_5019 | -
Lysophospholipase L2 (2-acylglycerophosphotidate, n-C14:0) | H2O + 2-tetradecanoyl-sn-glycerol 3-phosphate <=> H+ + Glycerol-3-phosphate + Myristic acid | cytosol | 3.1.1.5 | peg_5019 | -
Lysophospholipase L2 (2-acylglycerophosphotidate, n-C12:0) | H2O + 2-dodecanoyl-sn-glycerol 3-phosphate <=> H+ + ddca + Glycerol-3-phosphate | cytosol | 3.1.1.5 | peg_5019 | -
Lysophospholipase L2 (2-acylglycerophosphotidate, n-C14:1) | H2O + 2-tetradec-7-enoyl-sn-glycerol 3-phosphate <=> H+ + tetradecenoate + Glycerol-3-phosphate | cytosol | 3.1.1.5 | peg_5019 | -
Lysophospholipase L2 (2-acylglycerophosphoethanolamine, n-C14:1) | H2O + 2-Acyl-sn-glycero-3-phosphoethanolamine tetradec-7-enoyl <=> H+ + tetradecenoate + Glycerophosphoethanolamine | cytosol | 3.1.1.5 | peg_5019 | -
Lysophospholipase L2 (2-acylglycerophosphoethanolamine, n-C18:0) | H2O + 2-Acyl-sn-glycero-3-phosphoethanolamine (n-C18:0) <=> H+ + Glycerophosphoethanolamine + ocdca | cytosol | 3.1.1.5 | peg_5019 | -